# Starch and sucrose metabolism - Chlamydia trachomatis D/SotonD1
KEGG pathway ctrd00500
Organism: Chlamydia trachomatis D/SotonD1 (Prokaryotes > Bacteria > Chlamydiota > Chlamydia)
Projected from a reference pathway through KEGG orthologs, so not all of it need apply to this organism.
Only part of this genome's gene assignments is listed here.
Class: Metabolism > Carbohydrate metabolism

Glycogen biosynthesis, glucose-1P => glycogen/starch (module M00854, complete in this genome):
Step 1: D-Glucose 1-phosphate => UDP-glucose. Reaction R00289.
Step 2: UDP-glucose => Amylose. Reaction R00292.
Step 3: From the substrate of step 1: D-Glucose 1-phosphate => ADP-glucose. ATP + D-Glucose 1-phosphate <=> Diphosphate + ADP-glucose (R00948, EC 2.7.7.27). Catalysed by glucose-1-phosphate adenylyltransferase: SOTOND1_00520.
Step 4: ADP-glucose => Amylose. ADP-glucose + Amylose <=> ADP + Amylose (R02421, EC 2.4.1.21). Catalysed by starch synthase: SOTOND1_00852.
Step 5: Amylose <=> Starch (R02110, EC 2.4.1.18). Catalysed by 1,4-alpha-glucan branching enzyme: SOTOND1_00929.

Further reactions:
- Starch => Maltodextrin. Starch + n H2O <=> (n+1) Maltodextrin (R11261, EC 3.2.1.68). Catalysed by isoamylase: SOTOND1_00045.
- Starch => D-Glucose 1-phosphate. Starch + Orthophosphate <=> Amylose + D-Glucose 1-phosphate (R02111, EC 2.4.1.1). Catalysed by glycogen phosphorylase: SOTOND1_00258; 4-alpha-glucanotransferase: SOTOND1_00089.
- D-Glucose 6-phosphate <=> D-Fructose 6-phosphate (R00771, EC 5.3.1.9). Catalysed by glucose-6-phosphate isomerase: SOTOND1_00399.
- Maltose => D-Glucose + Amylose. Amylose + n D-Glucose <=> n Maltose (R05196, EC 2.4.1.25). Catalysed by 4-alpha-glucanotransferase: SOTOND1_00089.

Modules complete in this genome:
- Glycogen biosynthesis, glucose-1P => glycogen/starch (M00854)
